# Metabolic pathways - Pseudomyxococcus flavus (part 3 of 4)
KEGG pathway pfly01100
Organism: Pseudomyxococcus flavus (Prokaryotes > Bacteria > Myxococcota > Pseudomyxococcus)
Projected from a reference pathway through KEGG orthologs, so not all of it need apply to this organism.
Only part of this genome's gene assignments is listed here.

[Further reactions]
- trans-Oct-2-enoyl-CoA <=> (S)-3-Hydroxyoctanoyl-CoA. (S)-3-Hydroxyoctanoyl-CoA <=> trans-Oct-2-enoyl-CoA + H2O (R04746, EC 4.2.1.17). Catalysed by 3-hydroxyacyl-CoA dehydrogenase / enoyl-CoA hydratase / 3-hydroxybutyryl-CoA epimerase: VZL07_11705.
- (S)-3-Hydroxyoctanoyl-CoA <=> 3-Oxooctanoyl-CoA. (S)-3-Hydroxyoctanoyl-CoA + NAD+ <=> 3-Oxooctanoyl-CoA + NADH + H+ (R04745, EC 1.1.1.35). Catalysed by 3-hydroxyacyl-CoA dehydrogenase / enoyl-CoA hydratase / 3-hydroxybutyryl-CoA epimerase: VZL07_11705.
- trans-Hex-2-enoyl-CoA <=> (S)-Hydroxyhexanoyl-CoA. (S)-Hydroxyhexanoyl-CoA <=> trans-Hex-2-enoyl-CoA + H2O (R04749, EC 4.2.1.17). Catalysed by 3-hydroxyacyl-CoA dehydrogenase / enoyl-CoA hydratase / 3-hydroxybutyryl-CoA epimerase: VZL07_11705.
- (S)-Hydroxyhexanoyl-CoA <=> 3-Oxohexanoyl-CoA. (S)-Hydroxyhexanoyl-CoA + NAD+ <=> 3-Oxohexanoyl-CoA + NADH + H+ (R04748, EC 1.1.1.35). Catalysed by 3-hydroxyacyl-CoA dehydrogenase / enoyl-CoA hydratase / 3-hydroxybutyryl-CoA epimerase: VZL07_11705.
- Crotonoyl-CoA <=> (S)-3-Hydroxybutanoyl-CoA. (S)-3-Hydroxybutanoyl-CoA <=> Crotonoyl-CoA + H2O (R03026, EC 4.2.1.17). Catalysed by 3-hydroxyacyl-CoA dehydrogenase / enoyl-CoA hydratase / 3-hydroxybutyryl-CoA epimerase: VZL07_11705.
- (S)-3-Hydroxybutanoyl-CoA <=> Acetoacetyl-CoA. (S)-3-Hydroxybutanoyl-CoA + NAD+ <=> Acetoacetyl-CoA + NADH + H+ (R01975, EC 1.1.1.35). Catalysed by 3-hydroxyacyl-CoA dehydrogenase / enoyl-CoA hydratase / 3-hydroxybutyryl-CoA epimerase: VZL07_11705.
- Acetyl-CoA <=> Malonyl-CoA. ATP + Acetyl-CoA + HCO3- <=> ADP + Orthophosphate + Malonyl-CoA (R00742, EC 6.4.1.2). Catalysed by acetyl-CoA carboxylase carboxyl transferase subunit beta: accD (VZL07_28370).
- 3-Oxopropanoate <=> 3-Hydroxypropanoate. 3-Hydroxypropanoate + NADP+ <=> 3-Oxopropanoate + NADPH + H+ (R09289, EC 1.1.1.-). Catalysed by 3-hydroxy acid dehydrogenase / malonic semialdehyde reductase: ydfG (VZL07_11080).
- 3-Hydroxypropionyl-CoA <=> Propenoyl-CoA. 3-Hydroxypropionyl-CoA <=> Propenoyl-CoA + H2O (R03045, EC 4.2.1.17). Catalysed by 3-hydroxyacyl-CoA dehydrogenase / enoyl-CoA hydratase / 3-hydroxybutyryl-CoA epimerase: VZL07_11705.
- Malonyl-CoA + Acyl-carrier protein <=> Malonyl-[acyl-carrier protein]. Malonyl-CoA + Acyl-carrier protein <=> CoA + Malonyl-[acyl-carrier protein] (R01626, EC 2.3.1.39). Catalysed by [acyl-carrier-protein] S-malonyltransferase: fabD (VZL07_00365).
- Long-chain trans-2-enoyl-[acyl-carrier protein] => Long-chain acyl-[acyl-carrier protein]. Long-chain acyl-[acyl-carrier protein] + NAD+ <=> Long-chain trans-2-enoyl-[acyl-carrier protein] + NADH + H+ (R13261, EC 1.3.1.118). Catalysed by meromycolic acid enoyl-[acyl-carrier protein] reductase: fabI (VZL07_06600).
- Very-long-chain trans-2-enoyl-[acyl-carrier protein] => Very-long-chain acyl-[acyl-carrier protein]. Very-long-chain acyl-[acyl-carrier protein] + NAD+ <=> Very-long-chain trans-2-enoyl-[acyl-carrier protein] + NADH + H+ (R13265, EC 1.3.1.118). Catalysed by meromycolic acid enoyl-[acyl-carrier protein] reductase: fabI.
- Ultra-long-chain mono-unsaturated trans-2-enoyl-[acyl-carrier protein] <=> Ultra-long-chain mono-unsaturated acyl-[acyl-carrier protein]. Ultra-long-chain mono-unsaturated acyl-[acyl-carrier protein] + NAD+ <=> Ultra-long-chain mono-unsaturated trans-2-enoyl-[acyl-carrier protein] + NADH + H+ (R13269, EC 1.3.1.118). Catalysed by meromycolic acid enoyl-[acyl-carrier protein] reductase: fabI.
- Ultra-long-chain di-unsaturated trans-2-enoyl-[acyl-carrier protein] <=> Ultra-long-chain di-unsaturated acyl-[acyl-carrier protein]. Ultra-long-chain di-unsaturated acyl-[acyl-carrier protein] + NAD+ <=> Ultra-long-chain di-unsaturated trans-2-enoyl-[acyl-carrier protein] + NADH + H+ (R13273, EC 1.3.1.118). Catalysed by meromycolic acid enoyl-[acyl-carrier protein] reductase: fabI.
- 2-Oxoglutarate <=> L-Glutamate. L-Glutamate + NADP+ + H2O <=> 2-Oxoglutarate + Ammonia + NADPH + H+ (R00248, EC 1.4.1.13). Catalysed by glutamate synthase (NADPH) large chain: gltB (VZL07_35195).
- 6-(Hydroxymethyl)-7,8-dihydropterin <=> 6-Hydroxymethyl-7,8-dihydropterin diphosphate. ATP + 6-(Hydroxymethyl)-7,8-dihydropterin <=> AMP + 6-Hydroxymethyl-7,8-dihydropterin diphosphate (R03503, EC 2.7.6.3). Catalysed by 2-amino-4-hydroxy-6-hydroxymethyldihydropteridine diphosphokinase: folK (VZL07_06070).
- 6-(Hydroxymethyl)-7,8-dihydropterin <=> Dihydropteroate. 6-(Hydroxymethyl)-7,8-dihydropterin + 4-Aminobenzoate <=> Dihydropteroate + H2O (R03066, EC 2.5.1.15). Catalysed by dihydropteroate synthase: folP (VZL07_37375).
- 6-Hydroxymethyl-7,8-dihydropterin diphosphate <=> Dihydropteroate. 6-Hydroxymethyl-7,8-dihydropterin diphosphate + 4-Aminobenzoate <=> Diphosphate + Dihydropteroate (R03067, EC 2.5.1.15). Catalysed by dihydropteroate synthase: folP.
- S-Methyl-5-thio-D-ribose 1-phosphate <=> S-Methyl-5-thio-D-ribulose 1-phosphate (R04420, EC 5.3.1.23). Catalysed by methylthioribose-1-phosphate isomerase: mtnA (VZL07_08585).
- Uroporphyrinogen III <=> Precorrin 2. 2 S-Adenosyl-L-methionine + Uroporphyrinogen III <=> 2 S-Adenosyl-L-homocysteine + Precorrin 2 (R03194, EC 2.1.1.107). Catalysed by uroporphyrin-III C-methyltransferase: cobA (VZL07_26425).
- 15-cis-Phytoene <=> all-trans-Phytofluene. 15-cis-Phytoene + Acceptor <=> all-trans-Phytofluene + Reduced acceptor (R09692, EC 1.3.99.28, 1.3.99.29, 1.3.99.31). Catalysed by phytoene desaturase: crtI (VZL07_11475), crtI (VZL07_18750), crtI (VZL07_35835).
- all-trans-Phytofluene <=> all-trans-zeta-Carotene. all-trans-Phytofluene + Acceptor <=> all-trans-zeta-Carotene + Reduced acceptor (R04787, EC 1.3.99.28, 1.3.99.29, 1.3.99.31). Catalysed by phytoene desaturase: crtI.
- all-trans-zeta-Carotene <=> all-trans-Neurosporene. all-trans-zeta-Carotene + Reduced acceptor + Oxygen <=> all-trans-Neurosporene + 2 H2O + Acceptor (R04798, EC 1.3.99.26, 1.3.99.28, 1.3.99.31). Catalysed by phytoene desaturase: crtI.
- all-trans-Neurosporene <=> Lycopene. all-trans-Neurosporene + Reduced acceptor + Oxygen <=> Lycopene + Acceptor + 2 H2O (R04800, EC 1.3.99.26, 1.3.99.31). Catalysed by phytoene desaturase: crtI.
- Isochorismate <=> 2-Succinyl-5-enolpyruvyl-6-hydroxy-3-cyclohexene-1-carboxylate. Isochorismate + 2-Oxoglutarate <=> 2-Succinyl-5-enolpyruvyl-6-hydroxy-3-cyclohexene-1-carboxylate + CO2 (R08165, EC 2.2.1.9). Catalysed by 2-succinyl-5-enolpyruvyl-6-hydroxy-3-cyclohexene-1-carboxylate synthase: menD (VZL07_33195).
- (1R,6R)-6-Hydroxy-2-succinylcyclohexa-2,4-diene-1-carboxylate <=> 2-Succinylbenzoate. 2-Succinylbenzoate + H2O <=> (1R,6R)-6-Hydroxy-2-succinylcyclohexa-2,4-diene-1-carboxylate (R04031, EC 4.2.1.113). Catalysed by o-succinylbenzoate synthase: menC (VZL07_33210).
- 2-Succinylbenzoate <=> 2-Succinylbenzoyl-CoA. ATP + 2-Succinylbenzoate + CoA <=> AMP + Diphosphate + 2-Succinylbenzoyl-CoA (R04030, EC 6.2.1.26). Catalysed by o-succinylbenzoate---CoA ligase: menE (VZL07_33215).
- L-2-Aminoadipate <=> 2-Oxoadipate. L-2-Aminoadipate + 2-Oxoglutarate <=> 2-Oxoadipate + L-Glutamate (R01939, EC 2.6.1.39). Catalysed by 2-aminoadipate transaminase: VZL07_15345.
- 2-Phosphoglycolate <=> Glycolate. 2-Phosphoglycolate + H2O <=> Glycolate + Orthophosphate (R01334, EC 3.1.3.18). Catalysed by phosphoglycolate phosphatase: VZL07_07000.
- Glycolate + Oxygen <=> Glyoxylate + Hydrogen peroxide (R00475, EC 1.1.3.15). Catalysed by glycolate dehydrogenase FAD-linked subunit: VZL07_30795.
- Glyoxylate + L-Glutamate <=> 2-Oxoglutarate + Glycine. Glycine + 2-Oxoglutarate <=> Glyoxylate + L-Glutamate (R00372, EC 2.6.1.-). Catalysed by 2-aminoadipate transaminase: VZL07_15345.
- Glyoxylate <=> Glycine. L-Alanine + Glyoxylate <=> Pyruvate + Glycine (R00369, EC 2.6.1.-). Catalysed by 2-aminoadipate transaminase: VZL07_15345.
- Malonyl-[acp] methyl ester <=> 3-Ketoglutaryl-[acp] methyl ester. Malonyl-[acp] methyl ester + Malonyl-[acyl-carrier protein] <=> 3-Ketoglutaryl-[acp] methyl ester + CO2 + Acyl-carrier protein (R10115, EC 2.3.1.41). Catalysed by 3-oxoacyl-[acyl-carrier-protein] synthase I: VZL07_23555, VZL07_38110.
- 3-Ketoglutaryl-[acp] methyl ester <=> 3-Hydroxyglutaryl-[acp] methyl ester. 3-Ketoglutaryl-[acp] methyl ester + NADPH + H+ <=> 3-Hydroxyglutaryl-[acp] methyl ester + NADP+ (R10116, EC 1.1.1.100). Catalysed by 3-oxoacyl-[acyl-carrier protein] reductase: fabG, VZL07_15340.
- Glutaryl-[acp] methyl ester <=> 3-Ketopimeloyl-[acp] methyl ester. Glutaryl-[acp] methyl ester + Malonyl-[acyl-carrier protein] <=> 3-Ketopimeloyl-[acp] methyl ester + CO2 + Acyl-carrier protein (R10119, EC 2.3.1.41). Catalysed by 3-oxoacyl-[acyl-carrier-protein] synthase I: VZL07_23555, VZL07_38110.
- 3-Ketopimeloyl-[acp] methyl ester <=> 3-Hydroxypimeloyl-[acp] methyl ester. 3-Ketopimeloyl-[acp] methyl ester + NADPH + H+ <=> 3-Hydroxypimeloyl-[acp] methyl ester + NADP+ (R10120, EC 1.1.1.100). Catalysed by 3-oxoacyl-[acyl-carrier protein] reductase: fabG, VZL07_15340.
- GTP <=> 2,5-Diamino-6-(5-phospho-D-ribosylamino)pyrimidin-4(3H)-one. GTP + 4 H2O <=> Formate + 2,5-Diamino-6-(5-phospho-D-ribosylamino)pyrimidin-4(3H)-one + 2 Orthophosphate (R00425, EC 3.5.4.25). Catalysed by GTP cyclohydrolase II: ribA (VZL07_36520); 3,4-dihydroxy 2-butanone 4-phosphate synthase / GTP cyclohydrolase II: ribB (VZL07_32720).
- 2,5-Diamino-6-(5-phospho-D-ribosylamino)pyrimidin-4(3H)-one <=> 5-Amino-6-(5'-phosphoribosylamino)uracil. 2,5-Diamino-6-(5-phospho-D-ribosylamino)pyrimidin-4(3H)-one + H2O <=> 5-Amino-6-(5'-phosphoribosylamino)uracil + Ammonia (R03459, EC 3.5.4.26). Catalysed by diaminohydroxyphosphoribosylaminopyrimidine deaminase / 5-amino-6-(5-phosphoribosylamino)uracil reductase: ribD (VZL07_00330).
- 5-Amino-6-(5'-phosphoribosylamino)uracil <=> 5-Amino-6-(5'-phospho-D-ribitylamino)uracil. 5-Amino-6-(5'-phospho-D-ribitylamino)uracil + NADP+ <=> 5-Amino-6-(5'-phosphoribosylamino)uracil + NADPH + H+ (R03458, EC 1.1.1.193). Catalysed by diaminohydroxyphosphoribosylaminopyrimidine deaminase / 5-amino-6-(5-phosphoribosylamino)uracil reductase: ribD.
- D-Ribulose 5-phosphate <=> L-3,4-Dihydroxybutan-2-one 4-phosphate. D-Ribulose 5-phosphate <=> L-3,4-Dihydroxybutan-2-one 4-phosphate + Formate (R07281, EC 4.1.99.12). Catalysed by 3,4-dihydroxy 2-butanone 4-phosphate synthase / GTP cyclohydrolase II: ribB.
- 5-Amino-6-(1-D-ribitylamino)uracil + L-3,4-Dihydroxybutan-2-one 4-phosphate <=> 6,7-Dimethyl-8-(D-ribityl)lumazine. 5-Amino-6-(1-D-ribitylamino)uracil + L-3,4-Dihydroxybutan-2-one 4-phosphate <=> 6,7-Dimethyl-8-(D-ribityl)lumazine + 2 H2O + Orthophosphate (R04457, EC 2.5.1.78). Catalysed by 6,7-dimethyl-8-ribityllumazine synthase: ribH (VZL07_00320).
- 1-Deoxy-D-xylulose 5-phosphate + Iminoglycine + Thiocarboxy-[sulfur-carrier protein] <=> 2-[(2R,5Z)-2-Carboxy-4-methylthiazol-5(2H)-ylidene]ethyl phosphate. 1-Deoxy-D-xylulose 5-phosphate + Iminoglycine + Thiocarboxy-[sulfur-carrier protein] <=> 2-[(2R,5Z)-2-Carboxy-4-methylthiazol-5(2H)-ylidene]ethyl phosphate + Sulfur-carrier protein + 2 H2O (R10247, EC 2.8.1.10). Catalysed by thiazole synthase: VZL07_31495.
- Aminoimidazole ribotide <=> 4-Amino-2-methyl-5-(phosphooxymethyl)pyrimidine. Aminoimidazole ribotide + S-Adenosyl-L-methionine <=> 4-Amino-2-methyl-5-(phosphooxymethyl)pyrimidine + 5'-Deoxyadenosine + L-Methionine + Formate + CO (R03472, EC 4.1.99.17). Catalysed by phosphomethylpyrimidine synthase: thiC (VZL07_36630).
- Thiamin monophosphate <=> Thiamin diphosphate. ATP + Thiamin monophosphate <=> ADP + Thiamin diphosphate (R00617, EC 2.7.4.16). Catalysed by thiamine-monophosphate kinase: thiL (VZL07_10145).
- 5-Carboxy-2-pentenoyl-CoA <=> (3S)-3-Hydroxyadipyl-CoA. 5-Carboxy-2-pentenoyl-CoA + H2O <=> (3S)-3-Hydroxyadipyl-CoA (R06942, EC 4.2.1.17). Catalysed by 3-hydroxyacyl-CoA dehydrogenase / enoyl-CoA hydratase / 3-hydroxybutyryl-CoA epimerase: VZL07_11705.
- (3S)-3-Hydroxyadipyl-CoA <=> 3-Oxoadipyl-CoA. (3S)-3-Hydroxyadipyl-CoA + NAD+ <=> 3-Oxoadipyl-CoA + NADH + H+ (R06941, EC 1.1.1.35). Catalysed by 3-hydroxyacyl-CoA dehydrogenase / enoyl-CoA hydratase / 3-hydroxybutyryl-CoA epimerase: VZL07_11705.
- Coproporphyrin III <=> Fe-coproporphyrin III. Fe-coproporphyrin III + 2 H+ <=> Coproporphyrin III + Fe2+ (R11329, EC 4.99.1.9). Catalysed by protoporphyrin/coproporphyrin ferrochelatase: hemH.
- D-Glyceraldehyde 3-phosphate + Pyruvate <=> 1-Deoxy-D-xylulose 5-phosphate. Pyruvate + D-Glyceraldehyde 3-phosphate <=> 1-Deoxy-D-xylulose 5-phosphate + CO2 (R05636, EC 2.2.1.7). Catalysed by 1-deoxy-D-xylulose-5-phosphate synthase: VZL07_38750.
- Indoleglycerol phosphate <=> Indole. Indoleglycerol phosphate <=> Indole + D-Glyceraldehyde 3-phosphate (R02340, EC 4.2.1.20). Catalysed by tryptophan synthase alpha chain: trpA.
- 5-O-(1-Carboxyvinyl)-3-phosphoshikimate <=> Chorismate. 5-O-(1-Carboxyvinyl)-3-phosphoshikimate <=> Chorismate + Orthophosphate (R01714, EC 4.2.3.5). Catalysed by chorismate synthase: aroC (VZL07_33165).
- 5,10-Methylenetetrahydrofolate <=> 5-Methyltetrahydrofolate. 5-Methyltetrahydrofolate + NAD+ <=> 5,10-Methylenetetrahydrofolate + NADH + H+ (R07168, EC 1.5.1.54). Catalysed by methylenetetrahydrofolate reductase (NADH): metF (VZL07_30200).
- L-4-Hydroxyphenylglycine + L-Arginine + L-Serine <=> Nocardicin G. 5 ATP + 3 L-4-Hydroxyphenylglycine + L-Arginine + L-Serine + H2O <=> 5 AMP + 5 Diphosphate + Nocardicin G + L-4-Hydroxyphenylglycyl-L-arginine (R10880). Catalysed by MbtH protein: VZL07_30590.
- IMP <=> Inosine. IMP + H2O <=> Inosine + Orthophosphate (R01126, EC 3.1.3.5). Catalysed by 5'/3'-nucleotidase: surE; 5'-nucleotidase / UDP-sugar diphosphatase: VZL07_28125.
- AMP <=> Adenosine. AMP + H2O <=> Adenosine + Orthophosphate (R00183, EC 3.1.3.5). Catalysed by 5'/3'-nucleotidase: surE; 5'-nucleotidase / UDP-sugar diphosphatase: VZL07_28125.
- Inosine <=> Hypoxanthine. Inosine + Orthophosphate <=> Hypoxanthine + alpha-D-Ribose 1-phosphate (R01863, EC 2.4.2.1). Catalysed by purine-nucleoside phosphorylase: deoD.
- Thiamin monophosphate <=> Thiamine. Thiamin monophosphate + H2O <=> Thiamine + Orthophosphate (R02135, EC 3.1.3.100). Catalysed by ribosome biogenesis GTPase / thiamine phosphate phosphatase: rsgA (VZL07_26090).
- N-Carbamoyl-L-aspartate <=> (S)-Dihydroorotate. (S)-Dihydroorotate + H2O <=> N-Carbamoyl-L-aspartate (R01993, EC 3.5.2.3). Catalysed by dihydroorotase: VZL07_33115.
- Orotate + 5-Phospho-alpha-D-ribose 1-diphosphate <=> Orotidine 5'-phosphate. Orotidine 5'-phosphate + Diphosphate <=> Orotate + 5-Phospho-alpha-D-ribose 1-diphosphate (R01870, EC 2.4.2.10). Catalysed by orotate phosphoribosyltransferase: pyrE (VZL07_38700).
- Orotidine 5'-phosphate <=> UMP. Orotidine 5'-phosphate <=> UMP + CO2 (R00965, EC 4.1.1.23). Catalysed by orotidine-5'-phosphate decarboxylase: pyrF (VZL07_05975).
- 5-Hydroxyisourate <=> 5-Hydroxy-2-oxo-4-ureido-2,5-dihydro-1H-imidazole-5-carboxylate. 5-Hydroxyisourate + H2O <=> 5-Hydroxy-2-oxo-4-ureido-2,5-dihydro-1H-imidazole-5-carboxylate (R06601, EC 3.5.2.17). Catalysed by 5-hydroxyisourate hydrolase: uraH (VZL07_05860).
- (S)-Allantoin <=> Allantoate. (S)-Allantoin + H2O <=> Allantoate (R02425, EC 3.5.2.5). Catalysed by allantoinase: allB (VZL07_05875).
- Allantoate <=> Urea. Allantoate + H2O <=> (S)-Ureidoglycolate + Urea (R02422, EC 3.5.3.4). Catalysed by allantoicase: alc (VZL07_05870).
- L-Threonine <=> 2-Oxobutanoate. L-Threonine <=> 2-Oxobutanoate + Ammonia (R00996, EC 4.3.1.19). Catalysed by threonine dehydratase: ilvA (VZL07_05775).
- 7,8-Dihydroneopterin 3'-triphosphate <=> 6-Pyruvoyltetrahydropterin. 7,8-Dihydroneopterin 3'-triphosphate <=> 6-Pyruvoyltetrahydropterin + Triphosphate (R04286, EC 4.2.3.12). Catalysed by 6-pyruvoyltetrahydropterin/6-carboxytetrahydropterin synthase: queD.
- L-Serine <=> O-Acetyl-L-serine. L-Serine + Acetyl-CoA <=> O-Acetyl-L-serine + CoA (R00586, EC 2.3.1.30). Catalysed by serine O-acetyltransferase: epsC (VZL07_14060).
- (2R)-3-Sulfolactate <=> 3-Sulfopyruvate. (2R)-3-Sulfolactate + NAD+ <=> 3-Sulfopyruvate + NADH + H+ (R07136, EC 1.1.1.37). Catalysed by malate dehydrogenase: mdh.
- N-Acetylornithine <=> L-Ornithine. N-Acetylornithine + H2O <=> Acetate + L-Ornithine (R00669, EC 3.5.1.16). Catalysed by acetylornithine deacetylase: argE.
- LysW-gamma-L-alpha-aminoadipyl 6-phosphate <=> LysW-gamma-L-alpha-aminoadipate 6-semialdehyde. LysW-gamma-L-alpha-aminoadipyl 6-phosphate + NADPH + H+ <=> LysW-gamma-L-alpha-aminoadipate 6-semialdehyde + NADP+ + Orthophosphate (R09777, EC 1.2.1.103). Catalysed by [amino group carrier protein]-6-phospho-L-2-aminoadipate/5-phospho-L-glutamate reductase: argC (VZL07_02175).
- L-Aspartate 4-semialdehyde <=> L-2,4-Diaminobutanoate. L-Glutamate + L-Aspartate 4-semialdehyde <=> 2-Oxoglutarate + L-2,4-Diaminobutanoate (R06977, EC 2.6.1.76). Catalysed by diaminobutyrate-2-oxoglutarate transaminase: ectB (VZL07_29210).
- Homogentisate <=> 4-Maleylacetoacetate. Homogentisate + Oxygen <=> 4-Maleylacetoacetate (R02519, EC 1.13.11.5). Catalysed by homogentisate 1,2-dioxygenase: hmgA (VZL07_28725).
- 4-Maleylacetoacetate <=> 4-Fumarylacetoacetate (R03181, EC 5.2.1.2). Catalysed by maleylacetoacetate isomerase: maiA (VZL07_08370).
- O-Phospho-L-homoserine <=> L-Threonine. O-Phospho-L-homoserine + H2O <=> L-Threonine + Orthophosphate (R01466, EC 4.2.3.1). Catalysed by threonine synthase: thrC (VZL07_32715).
- LysW-L-glutamyl 5-phosphate <=> LysW-L-glutamate 5-semialdehyde. LysW-L-glutamyl 5-phosphate + NADPH + H+ <=> LysW-L-glutamate 5-semialdehyde + NADP+ + Orthophosphate (R10931, EC 1.2.1.106). Catalysed by [amino group carrier protein]-6-phospho-L-2-aminoadipate/5-phospho-L-glutamate reductase: argC.
- N2-Succinyl-L-arginine <=> N2-Succinyl-L-ornithine. N2-Succinyl-L-arginine + 2 H2O <=> N2-Succinyl-L-ornithine + CO2 + 2 Ammonia (R04189, EC 3.5.3.23). Catalysed by succinylarginine dihydrolase: astB (VZL07_19570).
- (8S)-3',8-Cyclo-7,8-dihydroguanosine 5'-triphosphate <=> Precursor Z. (8S)-3',8-Cyclo-7,8-dihydroguanosine 5'-triphosphate + H2O <=> Precursor Z + Diphosphate (R11372, EC 4.6.1.17). Catalysed by cyclic pyranopterin monophosphate synthase: moaC (VZL07_24265).
- Precursor Z <=> Molybdopterin. Precursor Z + 2 Thiocarboxy-[sulfur-carrier protein] <=> Molybdopterin + 2 Sulfur-carrier protein (R09395, EC 2.8.1.12). Catalysed by MoaE-MoaD fusion protein: moaD (VZL07_27640).
- L-Serine <=> Pyruvate. L-Serine <=> Pyruvate + Ammonia (R00220, EC 4.3.1.19). Catalysed by threonine dehydratase: ilvA.
- 8-Amino-7-(carboxyamino)nonanoate <=> Dethiobiotin. 8-Amino-7-(carboxyamino)nonanoate + ATP <=> Dethiobiotin + ADP + Orthophosphate (R12934, EC 6.3.3.3). Catalysed by dethiobiotin synthetase: bioD.
- GDP-mannose <=> GDP-4-dehydro-6-deoxy-D-mannose. GDP-mannose <=> GDP-4-dehydro-6-deoxy-D-mannose + H2O (R00888, EC 4.2.1.47). Catalysed by GDPmannose 4,6-dehydratase: gmd (VZL07_03175).
- L-Glutamate <=> L-Glutamyl 5-phosphate. ATP + L-Glutamate <=> ADP + L-Glutamyl 5-phosphate (R00239, EC 2.7.2.11). Catalysed by glutamate 5-kinase: proB (VZL07_20820).
- alpha-D-Galactose <=> alpha-D-Galactose 1-phosphate. ATP + alpha-D-Galactose <=> ADP + alpha-D-Galactose 1-phosphate (R01092, EC 2.7.1.6). Catalysed by galactokinase: galK (VZL07_22650).
- sn-Glycerol 3-phosphate <=> 1-Acyl-sn-glycerol 3-phosphate. sn-Glycerol 3-phosphate + Acyl-CoA <=> 1-Acyl-sn-glycerol 3-phosphate + CoA (R00851, EC 2.3.1.15). Catalysed by glycerol-3-phosphate O-acyltransferase / dihydroxyacetone phosphate acyltransferase: VZL07_05190.
- L-Ornithine <=> L-Glutamate 5-semialdehyde. L-Ornithine + 2-Oxoglutarate <=> L-Glutamate 5-semialdehyde + L-Glutamate (R00667, EC 2.6.1.13). Catalysed by ornithine--oxo-acid transaminase: rocD (VZL07_13740).
- 3-(Methylthio)propanoate <=> 3-(Methylthio)propanoyl-CoA. ATP + 3-(Methylthio)propanoate + CoA <=> AMP + Diphosphate + 3-(Methylthio)propanoyl-CoA (R10820, EC 6.2.1.44). Catalysed by 3-(methylthio)propionyl---CoA ligase: VZL07_22930.
- beta-Carotene <=> Echinenone. beta-Carotene + 2 Reduced acceptor + 2 Oxygen <=> Echinenone + 2 Acceptor + 3 H2O (R05345, EC 1.14.99.63). Catalysed by beta-carotene/zeaxanthin 4-ketolase: VZL07_06675.
- Echinenone <=> Canthaxanthin. Echinenone + 2 Reduced acceptor + 2 Oxygen <=> Canthaxanthin + 2 Acceptor + 3 H2O (R07563, EC 1.14.99.63). Catalysed by beta-carotene/zeaxanthin 4-ketolase: VZL07_06675.
- Prephenate <=> Phenylpyruvate. Prephenate <=> Phenylpyruvate + H2O + CO2 (R01373, EC 4.2.1.51). Catalysed by prephenate dehydratase: pheA (VZL07_31225).
- alpha-D-Glucose 6-phosphate <=> D-Glucose 1-phosphate. D-Glucose 1-phosphate <=> alpha-D-Glucose 6-phosphate (R00959, EC 5.4.2.2). Catalysed by phosphoglucomutase: pgm (VZL07_00965).
- Phosphatidylserine <=> Phosphatidylethanolamine. Phosphatidylserine <=> Phosphatidylethanolamine + CO2 (R02055, EC 4.1.1.65). Catalysed by phosphatidylserine decarboxylase: asd (VZL07_34240).
- L-Arogenate <=> L-Phenylalanine. L-Arogenate <=> L-Phenylalanine + H2O + CO2 (R00691, EC 4.2.1.51). Catalysed by prephenate dehydratase: pheA.
- N-Acylsphingosine <=> Glucosylceramide. UDP-glucose + N-Acylsphingosine <=> UDP + Glucosylceramide (R01497, EC 2.4.1.80). Catalysed by ceramide glucosyltransferase: VZL07_00475.
- Nitrite <=> Ammonia. Ammonia + 2 H2O + 6 Ferricytochrome c <=> Nitrite + 6 Ferrocytochrome c + 6 H+ (R05712, EC 1.7.2.2). Catalysed by nitrite reductase (cytochrome c-552): VZL07_25550; cytochrome c nitrite reductase small subunit: nrfH (VZL07_25555).
- Starch <=> D-Glucose 1-phosphate. Starch + Orthophosphate <=> Amylose + D-Glucose 1-phosphate (R02111, EC 2.4.1.1). Catalysed by 4-alpha-glucanotransferase: VZL07_16870.
- D-Glucose 1-phosphate <=> D-Glucose 6-phosphate (R08639, EC 5.4.2.2). Catalysed by phosphoglucomutase: pgm.
- UDP-N-acetyl-alpha-D-glucosamine <=> UDP-N-acetyl-D-mannosamine (R00420, EC 5.1.3.14). Catalysed by UDP-N-acetylglucosamine 2-epimerase (non-hydrolysing): wecB (VZL07_19795).
- Ubiquinone + NADH + H+ => Ubiquinol + NAD+. Ubiquinone + NADH + H+ + 4 H+ <=> Ubiquinol + NAD+ + 4 H+ (R11945, EC 7.1.1.2). Catalysed by NADH-quinone oxidoreductase subunit D: nuoD (VZL07_28490); NADH-quinone oxidoreductase subunit F: nuoF (VZL07_19710); NADH-quinone oxidoreductase subunit K: nuoK (VZL07_19700); NADH-quinone oxidoreductase subunit L: nuoL (VZL07_19695); NADH-quinone oxidoreductase subunit N: VZL07_19685.
- 2-Oxoadipate <=> Glutaryl-CoA. 2-Oxoadipate + CoA + NAD+ <=> Glutaryl-CoA + CO2 + NADH + H+ (R01933, EC 1.2.1.-). Catalysed by dihydrolipoyl dehydrogenase: lpdA; 2-oxoglutarate dehydrogenase E2 component (dihydrolipoamide succinyltransferase): odhB.
- Malonyl-[acyl-carrier protein] + Hexadecanoyl-[acp] <=> 3-Oxostearoyl-[acp]. Hexadecanoyl-[acp] + Malonyl-[acyl-carrier protein] <=> 3-Oxostearoyl-[acp] + Acyl-carrier protein + CO2 (R07762, EC 2.3.1.41). Catalysed by 3-oxoacyl-[acyl-carrier-protein] synthase I: VZL07_23555, VZL07_38110.
- 3-Oxostearoyl-[acp] <=> (3R)-3-Hydroxyoctadecanoyl-[acyl-carrier protein]. 3-Oxostearoyl-[acp] + NADPH + H+ <=> (3R)-3-Hydroxyoctadecanoyl-[acyl-carrier protein] + NADP+ (R07763, EC 1.1.1.100). Catalysed by 3-oxoacyl-[acyl-carrier protein] reductase: fabG, VZL07_15340.
- Retinol <=> Retinal. Retinol + NAD+ <=> Retinal + NADH + H+ (R02124, EC 1.1.1.1). Catalysed by S-(hydroxymethyl)glutathione dehydrogenase / alcohol dehydrogenase: VZL07_36485.
- Zeaxanthin <=> Adonixanthin. Zeaxanthin + 2 Reduced acceptor + 2 Oxygen <=> Adonixanthin + 2 Acceptor + 3 H2O (R07571, EC 1.14.99.64). Catalysed by beta-carotene/zeaxanthin 4-ketolase: VZL07_06675.
- Adonixanthin <=> Astaxanthin. Adonixanthin + 2 Reduced acceptor + 2 Oxygen <=> Astaxanthin + 2 Acceptor + 3 H2O (R07573, EC 1.14.99.64). Catalysed by beta-carotene/zeaxanthin 4-ketolase: VZL07_06675.
- CoA <=> Acyl-carrier protein. CoA + Apo-[acyl-carrier protein] <=> Adenosine 3',5'-bisphosphate + Acyl-carrier protein (R01625, EC 2.7.8.7). Catalysed by holo-[acyl-carrier protein] synthase: acpS (VZL07_37360).
- Pantetheine 4'-phosphate <=> Dephospho-CoA. Dephospho-CoA + H2O <=> Pantetheine 4'-phosphate + AMP (R03036, EC 3.6.1.9). Catalysed by nucleoside triphosphate diphosphatase: mazG (VZL07_00215).
- (S)-3-Hydroxybutanoyl-CoA <=> (R)-3-Hydroxybutanoyl-CoA (R03276, EC 5.1.2.3). Catalysed by 3-hydroxyacyl-CoA dehydrogenase / enoyl-CoA hydratase / 3-hydroxybutyryl-CoA epimerase: VZL07_11705.
- L-Glutamate <=> L-Glutamine. L-Glutamine + H2O <=> L-Glutamate + Ammonia (R00256, EC 6.3.5.5). Catalysed by carbamoyl-phosphate synthase large subunit: carB; carbamoyl-phosphate synthase small subunit: carA.
- L-Glutamate <=> D-Glutamate (R00260, EC 5.1.1.3). Catalysed by glutamate racemase: murI (VZL07_05145).
- 2-Oxoglutarate <=> L-Glutamate. 2 L-Glutamate + NADP+ <=> L-Glutamine + 2-Oxoglutarate + NADPH + H+ (R00114, EC 1.4.1.13). Catalysed by glutamate synthase (NADPH) large chain: gltB.
- Glyoxylate <=> Glycolate. Glycolate + Acceptor <=> Glyoxylate + Reduced acceptor (R00476, EC 1.1.99.14). Catalysed by glycolate dehydrogenase FAD-linked subunit: VZL07_30795.
- Glycine <=> L-Threonine. L-Threonine <=> Glycine + Acetaldehyde (R00751, EC 4.1.2.48). Catalysed by threonine aldolase: ltaE (VZL07_21260).
- Acetaldehyde <=> Acetate. Acetaldehyde + NADP+ + H2O <=> Acetate + NADPH + H+ (R00711, EC 1.2.1.-). Catalysed by aldehyde dehydrogenase: adh (VZL07_01810).
- Pyruvate <=> Acetyl-CoA. Pyruvate + CoA + NAD+ <=> Acetyl-CoA + CO2 + NADH + H+ (R00209, EC 1.2.1.104). Catalysed by pyruvate dehydrogenase E1 component subunit alpha: pdhA (VZL07_28165); dihydrolipoyl dehydrogenase: lpdA.
- Phosphoenolpyruvate <=> Pyruvate. Nucleoside triphosphate + Pyruvate <=> NDP + Phosphoenolpyruvate (R02320, EC 2.7.1.40). Catalysed by pyruvate kinase: pyk.
- Oxaloacetate <=> L-Aspartate. L-Aspartate + H2O + Oxygen <=> Oxaloacetate + Ammonia + Hydrogen peroxide (R00357, EC 1.4.3.16). Catalysed by L-aspartate oxidase: nadB.
- 2-Oxoglutarate <=> Succinyl-CoA. 2-Oxoglutarate + CoA + NAD+ <=> Succinyl-CoA + CO2 + NADH + H+ (R08549, EC 1.2.1.105). Catalysed by dihydrolipoyl dehydrogenase: lpdA; 2-oxoglutarate dehydrogenase E2 component (dihydrolipoamide succinyltransferase): odhB.
- trans,trans-Farnesyl diphosphate <=> (1E,4S,5E,7R)-Germacra-1(10),5-dien-11-ol. trans,trans-Farnesyl diphosphate + H2O <=> (1E,4S,5E,7R)-Germacra-1(10),5-dien-11-ol + Diphosphate (R07647, EC 4.2.3.22). Catalysed by germacradienol/geosmin synthase: VZL07_07450.
- 2-Methylprop-2-enoyl-CoA <=> (S)-3-Hydroxyisobutyryl-CoA. 2-Methylprop-2-enoyl-CoA + H2O <=> (S)-3-Hydroxyisobutyryl-CoA (R04224, EC 4.2.1.17). Catalysed by 3-hydroxyacyl-CoA dehydrogenase / enoyl-CoA hydratase / 3-hydroxybutyryl-CoA epimerase: VZL07_11705.
- Mandelonitrile <=> Prunasin. Prunasin + H2O <=> Mandelonitrile + D-Glucose (R02558, EC 3.2.1.21). Catalysed by beta-glucosidase: VZL07_08160.
- Prunasin <=> Amygdalin. Prunasin + D-Glucose <=> Amygdalin + H2O (R02985, EC 3.2.1.21). Catalysed by beta-glucosidase: VZL07_08160.
- Quercetin <=> Isoquercitrin. Isoquercitrin + H2O <=> Quercetin + beta-D-Glucose (R13065, EC 3.2.1.21). Catalysed by beta-glucosidase: VZL07_08160.
- Ferulate <=> Feruloyl-CoA. Ferulate + CoA + ATP <=> Feruloyl-CoA + Products of ATP breakdown (R05744, EC 6.2.1.34). Catalysed by trans-feruloyl-CoA synthase: VZL07_13405.
- Itaconate <=> Itaconyl-CoA. ATP + Itaconate + CoA <=> ADP + Orthophosphate + Itaconyl-CoA (R02404, EC 6.2.1.5). Catalysed by succinyl-CoA synthetase alpha subunit: sucD; succinyl-CoA synthetase beta subunit: sucC.
- D-Fructose 6-phosphate <=> D-Fructose 1,6-bisphosphate. Diphosphate + D-Fructose 6-phosphate <=> Orthophosphate + D-Fructose 1,6-bisphosphate (R00764, EC 2.7.1.90). Catalysed by ATP-dependent phosphofructokinase / diphosphate-dependent phosphofructokinase: VZL07_08545.
- GTP <=> GMP. GTP + H2O <=> GMP + Diphosphate (R00426, EC 3.6.1.9). Catalysed by nucleoside triphosphate diphosphatase: mazG.
- GDP <=> GTP. GTP + Pyruvate <=> GDP + Phosphoenolpyruvate (R00430, EC 2.7.1.40). Catalysed by pyruvate kinase: pyk.
- GTP <=> 3',5'-Cyclic GMP. GTP <=> 3',5'-Cyclic GMP + Diphosphate (R00434, EC 4.6.1.1). Catalysed by adenylate cyclase: VZL07_35290.
- Guanine <=> GMP. GMP + Diphosphate <=> Guanine + 5-Phospho-alpha-D-ribose 1-diphosphate (R01229, EC 2.4.2.8). Catalysed by hypoxanthine phosphoribosyltransferase: hpt (VZL07_01975).
- Xanthine <=> Xanthosine 5'-phosphate. Xanthosine 5'-phosphate + Diphosphate <=> Xanthine + 5-Phospho-alpha-D-ribose 1-diphosphate (R02142, EC 2.4.2.8). Catalysed by hypoxanthine phosphoribosyltransferase: hpt.
- Xanthosine 5'-phosphate <=> Xanthosine. Xanthosine 5'-phosphate + H2O <=> Xanthosine + Orthophosphate (R02719, EC 3.1.3.5). Catalysed by 5'/3'-nucleotidase: surE; 5'-nucleotidase / UDP-sugar diphosphatase: VZL07_28125.
- Xanthosine <=> Xanthine. Xanthosine + Orthophosphate <=> Xanthine + alpha-D-Ribose 1-phosphate (R02297, EC 2.4.2.1). Catalysed by purine-nucleoside phosphorylase: deoD.
- dGTP <=> dGMP. dGTP + H2O <=> dGMP + Diphosphate (R01855, EC 3.6.1.-). Catalysed by XTP/dITP diphosphohydrolase: rdgB (VZL07_24495).
- Deoxyguanosine <=> dGMP. dGMP + H2O <=> Deoxyguanosine + Orthophosphate (R01968, EC 3.1.3.5). Catalysed by 5'/3'-nucleotidase: surE; 5'-nucleotidase / UDP-sugar diphosphatase: VZL07_28125.
- Deoxyguanosine <=> Guanine. Deoxyguanosine + Orthophosphate <=> Guanine + 2-Deoxy-D-ribose 1-phosphate (R01969, EC 2.4.2.1). Catalysed by purine-nucleoside phosphorylase: deoD.
- Tetrahydrofolate <=> 10-Formyltetrahydrofolate. L-Methionyl-tRNA + 10-Formyltetrahydrofolate <=> Tetrahydrofolate + N-Formylmethionyl-tRNA (R03940, EC 2.1.2.9). Catalysed by methionyl-tRNA formyltransferase: fmt (VZL07_21095).
- Tetrahydrofolate <=> 5,10-Methenyltetrahydrofolate. 5'-Phosphoribosylglycinamide + 5,10-Methenyltetrahydrofolate + H2O <=> 5'-Phosphoribosyl-N-formylglycinamide + Tetrahydrofolate (R04326, EC 2.1.2.2). Catalysed by phosphoribosylglycinamide formyltransferase 1: purN.
